Path2Models BMID000000141017: Valine, leucine and isoleucine biosynthesis
Organism: Xylella fastidiosa (strain M23)
24 reactions and 20 genes.
The model assigns no subsystems; reactions are grouped by the KEGG pathway of their KEGG reaction, so a group may be only a fragment of its pathway. Arrows are two-way because the pipeline did not curate directions.

1. R03898 (MNXR15483_i), EC 4.2.1.35
   H2O + citraconate(2-) <-> D-erythro-3-methylmalate(2-)  (intracellular)
   Genes: XfasM23_1484 or XfasM23_1485

2. (2R,3S)-3-methylmalate:NAD+ oxidoreductase (MNXR14719_i), EC 1.1.1.85, 1.1.1.n5
   NADH(2-) + CO(2) + 2-oxobutanoate <-> D-erythro-3-methylmalate(2-) + NAD(+)  (intracellular)
   Genes: XfasM23_1483

3. 3-Isopropylmalate:NAD+ oxidoreductase (MNXR3132_i), EC 1.1.1.85
   H(+) + NADH(2-) + (2S)-2-isopropyl-3-oxosuccinate(2-) <-> NAD(+) + (2R,3S)-3-isopropylmalate(2-)  (intracellular)
   Genes: XfasM23_1483 or MetaCyc_GJJI_1518_MONOMER

4. 3-Isopropylmalate hydro-lyase (MNXR3133_i), EC 4.2.1.33
   (2R,3S)-3-isopropylmalate(2-) <-> 2-isopropylmaleate(2-) + H2O  (intracellular)
   Genes: XfasM23_1484 or XfasM23_1485 or MetaCyc_GJJI_1519_MONOMER or MetaCyc_GJJI_1520_MONOMER

5. 2-Isopropylmalate hydro-lyase (MNXR3134_i), EC 4.2.1.33
   (2S)-2-isopropylmalate(2-) <-> 2-isopropylmaleate(2-) + H2O  (intracellular)
   Genes: XfasM23_1484 or XfasM23_1485 or MetaCyc_GJJI_1519_MONOMER or MetaCyc_GJJI_1520_MONOMER

6. L-leucine:NAD+ oxidoreductase (deaminating) (MNXR5732_i), EC 1.4.1.9
   H(+) + NADH(2-) + NH4(+) + 4-methyl-2-oxopentanoate <-> L-leucine zwitterion + H2O + NAD(+)  (intracellular)
   Genes: XfasM23_0857

7. L-Leucine:2-oxoglutarate aminotransferase (MNXR31792_i), EC 2.6.1.42, 2.6.1.6, 2.6.1.67
   4-methyl-2-oxopentanoate + L-glutamate <-> L-leucine zwitterion + 2-oxoglutarate  (intracellular)
   Genes: XfasM23_0857 or MetaCyc_GJJI_887_MONOMER

8. L-Valine:2-oxoglutarate aminotransferase (MNXR32586_i), EC 2.6.1.42, 2.6.1.6
   3-methyl-2-oxobutanoate + L-glutamate <-> L-valine zwitterion + 2-oxoglutarate  (intracellular)
   Genes: XfasM23_0857 or XfasM23_1498 or MetaCyc_GJJI_887_MONOMER

9. L-Isoleucine:2-oxoglutarate aminotransferase (MNXR31743_i), EC 2.6.1.42, 2.6.1.67
   2-oxoglutarate + L-isoleucine zwitterion <-> (S)-3-methyl-2-oxovalerate + L-glutamate  (intracellular)
   Genes: XfasM23_0857 or MetaCyc_GJJI_887_MONOMER

10. (R)-2,3-Dihydroxy-3-methylpentanoate hydro-lyase (MNXR1536_i), EC 4.2.1.9
   H2O + (S)-3-methyl-2-oxovalerate <-> (2R,3R)-2,3-dihydroxy-3-methylpentanoate  (intracellular)
   Genes: XfasM23_0066 or MetaCyc_GJJI_73_MONOMER

11. (R)-2,3-Dihydroxy-3-methylpentanoate:NADP+ oxidoreductase (isomerizing) (MNXR15892_i), EC 1.1.1.86
   H(+) + (R)-3-hydroxy-3-methyl-2-oxopentanoate + NADPH <-> (2R,3R)-2,3-dihydroxy-3-methylpentanoate + NADP(+)  (intracellular)
   Genes: XfasM23_1107

12. (R)-2,3-Dihydroxy-3-methylbutanoate:NADP+ oxidoreductase (isomerizing) (MNXR15675_i), EC 1.1.1.86
   H(+) + 3-hydroxy-3-methyl-2-oxobutanoate + NADPH <-> NADP(+) + 2,3-dihydroxy-3-methylbutanoate  (intracellular)
   Genes: XfasM23_1107

13. 2,3-Dihydroxy-3-methylbutanoate hydro-lyase (MNXR1535_i), EC 4.2.1.9
   2,3-dihydroxy-3-methylbutanoate <-> H2O + 3-methyl-2-oxobutanoate  (intracellular)
   Genes: XfasM23_0066 or MetaCyc_GJJI_73_MONOMER

14. acetyl-CoA:3-methyl-2-oxobutanoate C-acetyltransferase (thioester-hydrolysing, carboxymethyl-forming) (MNXR3135_i), EC 2.3.3.13, 4.1.3.12
   H2O + acetyl-CoA(4-) + 3-methyl-2-oxobutanoate <-> H(+) + CoA + (2S)-2-isopropylmalate(2-)  (intracellular)
   Genes: XfasM23_1111 or MetaCyc_GJJI_1141_MONOMER

15. L-Valine:pyruvate aminotransferase (MNXR5342_i), EC 2.6.1.66
   3-methyl-2-oxobutanoate + L-alanine zwitterion <-> L-valine zwitterion + pyruvate  (intracellular)
   Genes: XfasM23_1498 or XfasM23_0857

16. pyruvate:2-oxobutanoate acetaldehydetransferase (decarboxylating) (MNXR385_i), EC 2.2.1.6, 4.1.3.18
   H(+) + 2-oxobutanoate + pyruvate <-> (S)-2-hydroxy-2-ethyl-3-oxobutanoate + CO(2)  (intracellular)
   Genes: XfasM23_1108 or XfasM23_1109 or MetaCyc_GJJI_1138_MONOMER or MetaCyc_GJJI_1139_MONOMER

17. (S)-2-Aceto-2-hydroxybutanoate:NADP+ oxidoreductase (isomerizing) (MNXR15893_i), EC 1.1.1.86, 5.4.99.3
   (S)-2-hydroxy-2-ethyl-3-oxobutanoate <-> (R)-3-hydroxy-3-methyl-2-oxopentanoate  (intracellular)
   Genes: XfasM23_1107

18. pyruvate:pyruvate acetaldehydetransferase (decarboxylating) (MNXR392_i), EC 2.2.1.6, 4.1.3.18
   H(+) + 2 pyruvate <-> CO(2) + 2-acetyllactate  (intracellular)
   Genes: XfasM23_1108 or XfasM23_1109 or MetaCyc_GJJI_1138_MONOMER or MetaCyc_GJJI_1139_MONOMER

19. 2-Acetolactate methylmutase (MNXR6714_i), EC 1.1.1.86, 5.4.99.3
   3-hydroxy-3-methyl-2-oxobutanoate <-> 2-acetyllactate  (intracellular)
   Genes: XfasM23_1107

20. R01652 (MNXR3962_i), EC 1.1.1.85
   H(+) + (2S)-2-isopropyl-3-oxosuccinate(2-) <-> CO(2) + 4-methyl-2-oxopentanoate  (intracellular)
   Genes: XfasM23_1483

21. L-Valine:NAD+ oxidoreductase(deaminating) (MNXR14818_i), EC 1.4.1.23, 1.4.1.9
   H(+) + NADH(2-) + NH4(+) + 3-methyl-2-oxobutanoate <-> L-valine zwitterion + H2O + NAD(+)  (intracellular)
   Genes: XfasM23_0857 or XfasM23_1498

22. L-Isoleucine:NAD+ oxidoreductase(deaminating) (MNXR14982_i), EC 1.4.1.9
   H2O + L-isoleucine zwitterion + NAD(+) <-> H(+) + NADH(2-) + NH4(+) + (S)-3-methyl-2-oxovalerate  (intracellular)
   Genes: XfasM23_0857

23. L-threonine ammonia-lyase (2-oxobutanoate-forming) (MNXR5058_i), EC 4.3.1.19
   NH4(+) + 2-oxobutanoate <-> L-threonine zwitterion  (intracellular)
   Genes: XfasM23_1110 or MetaCyc_GJJI_1140_MONOMER

24. (R)-2-Methylmalate hydro-lyase (MNXR7636_i), EC 4.2.1.35
   H2O + citraconate(2-) <-> D-citramalate(2-)  (intracellular)
   Genes: XfasM23_1484 or XfasM23_1485